AGORA2 Staphylococcus epidermidis NIHLM015: Vitamin A metabolism
Organism: Staphylococcus epidermidis NIHLM015
4 reactions and 9 genes.

1. Retinol Dehydrogenase (All-Trans) (RDH1), EC 1.1.1.1, 1.1.1.105
   NAD+ + All-trans-Retinol <-> H+ + NADH + All-trans-Retinal  (cytosol)
   Genes: WP_002491563.1 or HMPREF9978_RS10425 or HMPREF9978_RS01175 or WP_002491060.1 or WP_002502219.1 or HMPREF9978_RS11015

2. Retinol Isomerase (11-Cis) (RETI1), EC 5.2.1.7
   All-trans-Retinol <-> 11-cis-retinol  (cytosol)
   Genes: WP_002476189.1

3. Long-Chain-Alcohol O-Fatty-Acyltransferase (HMR_6671), EC 2.3.1.75, 2.3.1.76, 2.3.1.135
   Palmitoyl-CoA (n-C16:0CoA) + 11-cis-retinol <-> 11-Cis-Retinyl-Palmitate + CoA  (cytosol)
   Genes: WP_002486803.1 or HMPREF9978_RS11095

4. Acyl-CoA:retinol O-acyltransferase (RTNLAT)
   Acyl coenzyme A + All-trans-Retinol <-> Retinyl Ester + CoA + H+  (cytosol)
   Genes: HMPREF9978_RS11095 or WP_002486803.1